# De Novo Triacylglycerol Biosynthesis TG(20:3(5Z,8Z,11Z)/18:4(6Z,9Z,12Z,15Z)/18:3(6Z,9Z,12Z)) (SMP0023328, PW024203)

Organism: Homo sapiens
Category: Metabolite Pathway / Metabolic

## Summary
A triglyceride (TG, triacylglycerol, TAG, or triacylglyceride) is an ester derived from glycerol and three fatty acids. Triglycerides are the main constituents of body fat in humans and other animals, as well as vegetable fat. They are also present in the blood to enable the bidirectional transference of adipose fat and blood glucose from the liver, and are a major component of human skin oils. (Wikipedia) De novo biosynthesis of triglycerides is also known as the phosphatidic acid pathway, and it is mainly associated with the liver and adipose tissue. All membrane-localized enzymes are coloured dark green in the image. First, dihydroxyacetone phosphate (or glycerone phosphate) from glycolysis is used by the cytosolic enzyme glycerol-3-phosphate dehydrogenase [NAD(+)] to synthesize sn-glycerol 3-phosphate. Second, the mitochondrial outer membrane enzyme glycerol-3-phosphate acyltransferase esterifies an acyl-group to the sn-1 position of sn-glycerol 3-phosphate to form 1-acyl-sn-glycerol 3-phosphate (lysophosphatidic acid or LPA). The next three steps are localized to the endoplasmic reticulum membrane. The enzyme 1-acyl-sn-glycerol-3-phosphate acyltransferase converts LPA into phosphatidic acid (1,2-diacyl-sn-glycerol 3-phosphate) by esterifying an acyl-group to the sn-2 position of the glycerol backbone. Next, magnesium-dependent phosphatidate phosphatase catalyzes the conversion of phosphatidic acid into diacylglycerol. Last, the enzyme diacylglycerol O-acyltransferase synthesizes triacylglycerol from diacylglycerol and a fatty acyl-CoA.

## Proteins
Glycerol-3-phosphate acyltransferase 1, mitochondrial (GPAM, Q9HCL2); Glycerol-3-phosphate dehydrogenase [NAD(+)], cytoplasmic (GPD1, P21695); 1-acyl-sn-glycerol-3-phosphate acyltransferase alpha (AGPAT1, Q99943); Diacylglycerol O-acyltransferase 1 (DGAT1, O75907); Phosphatidate phosphatase LPIN1 (LPIN1, Q14693)

## Metabolites
Coenzyme A; DG(20:3(5Z,8Z,11Z)/18:4(6Z,9Z,12Z,15Z)/0:0); Dihydroxyacetone phosphate; Glycerol 3-phosphate; Hydrogen Ion; LPA(20:3(5Z,8Z,11Z)/0:0); Meadoyl-CoA; NAD; NADH; PA(20:3(5Z,8Z,11Z)/18:4(6Z,9Z,12Z,15Z)); Phosphate; Stearidonoyl-CoA; TG(20:3(5Z,8Z,11Z)/18:4(6Z,9Z,12Z,15Z)/18:3(6Z,9Z,12Z)); Water; gamma-Linolenoyl-CoA

## Steps
1. NADH + Dihydroxyacetone phosphate + Hydrogen Ion => NAD + Glycerol 3-phosphate; enzyme: Glycerol-3-phosphate dehydrogenase [NAD(+)], cytoplasmic (GPD1)
2. Meadoyl-CoA + Glycerol 3-phosphate => Coenzyme A + LPA(20:3(5Z,8Z,11Z)/0:0); enzyme: Glycerol-3-phosphate acyltransferase 1, mitochondrial (GPAM)
3. LPA(20:3(5Z,8Z,11Z)/0:0) + Stearidonoyl-CoA => Coenzyme A + PA(20:3(5Z,8Z,11Z)/18:4(6Z,9Z,12Z,15Z)); enzyme: 1-acyl-sn-glycerol-3-phosphate acyltransferase alpha (AGPAT1)
4. Water + PA(20:3(5Z,8Z,11Z)/18:4(6Z,9Z,12Z,15Z)) => DG(20:3(5Z,8Z,11Z)/18:4(6Z,9Z,12Z,15Z)/0:0) + Phosphate; enzyme: Phosphatidate phosphatase LPIN1 (LPIN1)
5. DG(20:3(5Z,8Z,11Z)/18:4(6Z,9Z,12Z,15Z)/0:0) + gamma-Linolenoyl-CoA => TG(20:3(5Z,8Z,11Z)/18:4(6Z,9Z,12Z,15Z)/18:3(6Z,9Z,12Z)) + Coenzyme A; enzyme: Diacylglycerol O-acyltransferase 1 (DGAT1)

## Linked pathways
Glycolysis via Dihydroxyacetone phosphate

## References
PMID 18238778, PMID 21873652, PMID 16214399, PMID 8944226, PMID 24549054, PMID 7772607, PMID 14702039, PMID 17974005